Pathway: Biosynthesis of various plant secondary metabolites - Microbacterium sp. RG1
KEGG pathway mice00999
Organism: Microbacterium sp. RG1 (Prokaryotes > Bacteria > Actinomycetota > Microbacterium)
Derived from the reference map by orthology, which does not show that the pathway is active here.
Only part of this genome's gene assignments is listed here.
Class: Metabolism > Biosynthesis of other secondary metabolites

[Reactions]
cis-beta-D-Glucosyl-2-hydroxycinnamate => cis-2-Hydroxycinnamate. cis-beta-D-Glucosyl-2-hydroxycinnamate + H2O <=> cis-2-Hydroxycinnamate + D-Glucose (R04998, EC 3.2.1.21). Catalysed by beta-glucosidase: EHF32_03380, EHF32_08895, EHF32_14625; beta-glucosidase: EHF32_09525.
